One subsystem of Generated by homology with MetaCyc database (JunGeng/Microbiota-D3), a genome-scale metabolic model of Acidaminococcus fermentans DSM 20731: 3 reactions and 3 genes.

reaction | equation | compartment | EC | gene rule | PMID
glutamate 5-kinase;gamma-glutamyl kinase | ATP + L-glutamate → ADP + gamma-L-glutamyl 5-phosphate | system | 2.7.2.11 | proB [WP_041666334.1] | -
glutamate-5-semialdehyde dehydrogenase;gamma-glutamyl phosphate reductase | gamma-L-glutamyl 5-phosphate + NADPH + H+ → L-glutamate-5-semialdehyde + NADP+ + phosphate | system | 1.2.1.41 | WP_071818337.1 | -
pyrroline-5-carboxylate reductase;PCA reductase | (S)-1-pyrroline-5-carboxylate + NADH-P-OR-NOP + 2 H+ → NAD(P)+ + L-proline | system | 1.5.1.2 | proC [WP_012938343.1] | -

Subsystem: L-proline biosynthesis I